Keratan sulfate degradation in Mus musculus
Subsystem of all_models_refined (auz107/DS_Lab), a genome-scale metabolic model of Mus musculus. It holds 75 reactions and 11 genes.

- H2O + Keratan sulfate I → L-Fucose + Keratan sulfate I, degradation product 1 in the extracellular space. Alpha-fucosidase, extracellular, encoded by Fuca2.
- H2O + Keratan sulfate I → L-Fucose + Keratan sulfate I, degradation product 1 in the lysosome. Alpha-fucosidase, lysosomal, encoded by Fuca1.
- H2O + Keratan sulfate I, degradation product 1 → Asn__X__Ser/Thr + Keratan sulfate I, degradation product 2 in the lysosome. Glycosylasparaginase, lysosomal, encoded by Aga.
- H2O + Keratan sulfate I, degradation product 2 → N-Acetyl-D-glucosamine + Keratan sulfate I, degradation product 3 in the lysosome. Endo-beta-N-acetylglucosaminidase, lysosomal, no gene assigned.
- H2O + Keratan sulfate I, degradation product 3 → N-Acetylneuraminate + Keratan sulfate I, degradation product 4 in the lysosome. Sialidase, lysosomal, encoded by (Ctsa) and (Glb1) and (Galns) and (Neu1).
- H2O + Keratan sulfate I, degradation product 4 ⇌ H+ + Keratan sulfate I, degradation product 5 + Sulfate in the lysosome. Galactose-6-sulfate sulfatase, lysosomal, encoded by (Ctsa) and (Glb1) and (Galns) and (Neu1).
- 2 H2O + Keratan sulfate I, degradation product 5 → 2 D-Galactose + Keratan sulfate I, degradation product 6 in the lysosome. Beta-galactosidase, lysosomal, encoded by (Ctsa) and (Glb1) and (Galns) and (Neu1) or (Ctsa) and (Glb1).
- 3 H2O + Keratan sulfate I, degradation product 6 → 2 N-Acetyl-D-glucosamine + H+ + Keratan sulfate I, degradation product 8 + Sulfate in the lysosome. Beta-N-acetylhexosaminidase A, lysosomal, encoded by (Hexa) or (Hexa and Hexb).
- H2O + Keratan sulfate I, degradation product 8 → D-Galactose + Keratan sulfate I, degradation product 9 in the lysosome. Beta-galactosidase, lysosomal, encoded by (Ctsa) and (Glb1) and (Galns) and (Neu1) or (Ctsa) and (Glb1).
- 2 H2O + Keratan sulfate I, degradation product 9 → N-Acetyl-D-glucosamine + H+ + Keratan sulfate I, degradation product 11 + Sulfate in the lysosome. Beta-N-acetylhexosaminidase A, lysosomal, encoded by (Hexa) or (Hexa and Hexb).
- H2O + Keratan sulfate I, degradation product 11 → D-Galactose + Keratan sulfate I, degradation product 12 in the lysosome. Beta-galactosidase, lysosomal, encoded by (Ctsa) and (Glb1) and (Galns) and (Neu1) or (Ctsa) and (Glb1).
- 2 H2O + Keratan sulfate I, degradation product 12 → N-Acetyl-D-glucosamine + H+ + Keratan sulfate I, degradation product 14 + Sulfate in the lysosome. Beta-N-acetylhexosaminidase A, lysosomal, encoded by (Hexa) or (Hexa and Hexb).
- H2O + Keratan sulfate I, degradation product 14 → D-Galactose + Keratan sulfate I, degradation product 15 in the lysosome. Beta-galactosidase, lysosomal, encoded by (Ctsa) and (Glb1) and (Galns) and (Neu1) or (Ctsa) and (Glb1).
- 2 H2O + Keratan sulfate I, degradation product 15 → N-Acetyl-D-glucosamine + H+ + Keratan sulfate I, degradation product 17 + Sulfate in the lysosome. Beta-N-acetylhexosaminidase A, lysosomal, encoded by (Hexa) or (Hexa and Hexb).
- H2O + Keratan sulfate I, degradation product 17 → D-Galactose + Keratan sulfate I, degradation product 18 in the lysosome. Beta-galactosidase, lysosomal, encoded by (Ctsa) and (Glb1) and (Galns) and (Neu1) or (Ctsa) and (Glb1).
- 2 H2O + Keratan sulfate I, degradation product 18 → N-Acetyl-D-glucosamine + H+ + Keratan sulfate I, degradation product 20 + Sulfate in the lysosome. Beta-N-acetylhexosaminidase A, lysosomal, encoded by (Hexa) or (Hexa and Hexb).
- H2O + Keratan sulfate I, degradation product 20 → D-Galactose + Keratan sulfate I, degradation product 21 in the lysosome. Beta-galactosidase, lysosomal, encoded by (Ctsa) and (Glb1) and (Galns) and (Neu1) or (Ctsa) and (Glb1).
- 2 H2O + Keratan sulfate I, degradation product 21 → N-Acetyl-D-glucosamine + H+ + Keratan sulfate I, degradation product 23 + Sulfate in the lysosome. Beta-N-acetylhexosaminidase A, lysosomal, encoded by (Hexa) or (Hexa and Hexb).
- H2O + Keratan sulfate I, degradation product 23 → D-Galactose + Keratan sulfate I, degradation product 24 in the lysosome. Beta-galactosidase, lysosomal, encoded by (Ctsa) and (Glb1) and (Galns) and (Neu1) or (Ctsa) and (Glb1).
- 2 H2O + Keratan sulfate I, degradation product 24 → N-Acetyl-D-glucosamine + H+ + Keratan sulfate I, degradation product 26 + Sulfate in the lysosome. Beta-N-acetylhexosaminidase A, lysosomal, encoded by (Hexa) or (Hexa and Hexb).
- H2O + Keratan sulfate I, degradation product 26 → D-Galactose + Keratan sulfate I, degradation product 27 in the lysosome. Beta-galactosidase, lysosomal, encoded by (Ctsa) and (Glb1) and (Galns) and (Neu1) or (Ctsa) and (Glb1).
- 2 H2O + Keratan sulfate I, degradation product 27 → N-Acetyl-D-glucosamine + H+ + Keratan sulfate I, degradation product 29 + Sulfate in the lysosome. Beta-N-acetylhexosaminidase A, lysosomal, encoded by (Hexa) or (Hexa and Hexb).
- H2O + Keratan sulfate I, degradation product 29 → D-Galactose + Keratan sulfate I, degradation product 30 in the lysosome. Beta-galactosidase, lysosomal, encoded by (Ctsa) and (Glb1) and (Galns) and (Neu1) or (Ctsa) and (Glb1).
- 2 H2O + Keratan sulfate I, degradation product 30 → N-Acetyl-D-glucosamine + H+ + Keratan sulfate I, degradation product 32 + Sulfate in the lysosome. Beta-N-acetylhexosaminidase A, lysosomal, encoded by (Hexa) or (Hexa and Hexb).
- H2O + Keratan sulfate I, degradation product 32 → D-Galactose + Keratan sulfate I, degradation product 33 in the lysosome. Beta-galactosidase, lysosomal, encoded by (Ctsa) and (Glb1) and (Galns) and (Neu1) or (Ctsa) and (Glb1).
- 2 H2O + Keratan sulfate I, degradation product 33 → N-Acetyl-D-glucosamine + H+ + Keratan sulfate I, degradation product 35 + Sulfate in the lysosome. Beta-N-acetylhexosaminidase A, lysosomal, encoded by (Hexa) or (Hexa and Hexb).
- H2O + Keratan sulfate I, degradation product 35 → D-Galactose + Keratan sulfate I, degradation product 36 in the lysosome. Beta-galactosidase, lysosomal, encoded by (Ctsa) and (Glb1) and (Galns) and (Neu1) or (Ctsa) and (Glb1).
- 2 H2O + Keratan sulfate I, degradation product 36 → N-Acetyl-D-glucosamine + H+ + Keratan sulfate I, degradation product 38 + Sulfate in the lysosome. Beta-N-acetylhexosaminidase A, lysosomal, encoded by (Hexa) or (Hexa and Hexb).
- H2O + Keratan sulfate I, degradation product 38 → D-Galactose + Keratan sulfate I, degradation product 39 in the lysosome. Beta-galactosidase, lysosomal, encoded by (Ctsa) and (Glb1) and (Galns) and (Neu1) or (Ctsa) and (Glb1).
- H2O + Keratan sulfate I, degradation product 39 → N-Acetyl-D-glucosamine + Keratan sulfate I, degradation product 40 in the lysosome. Beta-N-acetylhexosaminidase, lysosomal, encoded by (Hexb) or (Hexa) or (Hexa and Hexb).
- H2O + Keratan sulfate I, degradation product 40 → D-Galactose + Keratan sulfate I, degradation product 41 in the lysosome. Beta-galactosidase, lysosomal, encoded by (Ctsa) and (Glb1) and (Galns) and (Neu1) or (Ctsa) and (Glb1).
- H2O + Keratan sulfate I, degradation product 41 → N-Acetyl-D-glucosamine + (alpha-D-mannosyl)2-beta-D-mannosyl-N-acetylglucosamine in the lysosome. Beta-N-acetylhexosaminidase, lysosomal, encoded by (Hexb) or (Hexa and Hexb) or (Hexa).
- H2O + Keratan sulfate I, degradation product 6 ⇌ H+ + Keratan sulfate I, degradation product 7 + Sulfate in the lysosome. N-acetylglucosamine-6-sulfatase, lysosomal, encoded by Gns.
- 2 H2O + Keratan sulfate I, degradation product 7 → 2 N-Acetyl-D-glucosamine + Keratan sulfate I, degradation product 8 in the lysosome. Beta-N-acetylhexosaminidase, lysosomal, encoded by (Hexb) or (Hexa) or (Hexa and Hexb).
- H2O + Keratan sulfate I, degradation product 9 ⇌ H+ + Keratan sulfate I, degradation product 10 + Sulfate in the lysosome. N-acetylglucosamine-6-sulfatase, lysosomal, encoded by Gns.
- H2O + Keratan sulfate I, degradation product 10 → N-Acetyl-D-glucosamine + Keratan sulfate I, degradation product 11 in the lysosome. Beta-N-acetylhexosaminidase, lysosomal, encoded by (Hexa) or (Hexa and Hexb) or (Hexb).
- H2O + Keratan sulfate I, degradation product 12 ⇌ H+ + Keratan sulfate I, degradation product 13 + Sulfate in the lysosome. N-acetylglucosamine-6-sulfatase, lysosomal, encoded by Gns.
- H2O + Keratan sulfate I, degradation product 13 → N-Acetyl-D-glucosamine + Keratan sulfate I, degradation product 14 in the lysosome. Beta-N-acetylhexosaminidase, lysosomal, encoded by (Hexb) or (Hexa) or (Hexa and Hexb).
- H2O + Keratan sulfate I, degradation product 15 ⇌ H+ + Keratan sulfate I, degradation product 16 + Sulfate in the lysosome. N-acetylglucosamine-6-sulfatase, lysosomal, encoded by Gns.
- H2O + Keratan sulfate I, degradation product 16 → N-Acetyl-D-glucosamine + Keratan sulfate I, degradation product 17 in the lysosome. Beta-N-acetylhexosaminidase, lysosomal, encoded by (Hexb) or (Hexa) or (Hexa and Hexb).
- H2O + Keratan sulfate I, degradation product 18 ⇌ H+ + Keratan sulfate I, degradation product 19 + Sulfate in the lysosome. N-acetylglucosamine-6-sulfatase, lysosomal, encoded by Gns.
- H2O + Keratan sulfate I, degradation product 19 → N-Acetyl-D-glucosamine + Keratan sulfate I, degradation product 20 in the lysosome. Beta-N-acetylhexosaminidase, lysosomal, encoded by (Hexa and Hexb) or (Hexb) or (Hexa).
- H2O + Keratan sulfate I, degradation product 21 ⇌ H+ + Keratan sulfate I, degradation product 22 + Sulfate in the lysosome. N-acetylglucosamine-6-sulfatase, lysosomal, encoded by Gns.
- H2O + Keratan sulfate I, degradation product 22 → N-Acetyl-D-glucosamine + Keratan sulfate I, degradation product 23 in the lysosome. Beta-N-acetylhexosaminidase, lysosomal, encoded by (Hexa and Hexb) or (Hexb) or (Hexa).
- H2O + Keratan sulfate I, degradation product 24 ⇌ H+ + Keratan sulfate I, degradation product 25 + Sulfate in the lysosome. N-acetylglucosamine-6-sulfatase, lysosomal, encoded by Gns.
- H2O + Keratan sulfate I, degradation product 25 → N-Acetyl-D-glucosamine + Keratan sulfate I, degradation product 26 in the lysosome. Beta-N-acetylhexosaminidase, lysosomal, encoded by (Hexa and Hexb) or (Hexb) or (Hexa).
- H2O + Keratan sulfate I, degradation product 27 ⇌ H+ + Keratan sulfate I, degradation product 28 + Sulfate in the lysosome. N-acetylglucosamine-6-sulfatase, lysosomal, encoded by Gns.
- H2O + Keratan sulfate I, degradation product 28 → N-Acetyl-D-glucosamine + Keratan sulfate I, degradation product 29 in the lysosome. Beta-N-acetylhexosaminidase, lysosomal, encoded by (Hexb) or (Hexa) or (Hexa and Hexb).
- H2O + Keratan sulfate I, degradation product 30 ⇌ H+ + Keratan sulfate I, degradation product 31 + Sulfate in the lysosome. N-acetylglucosamine-6-sulfatase, lysosomal, encoded by Gns.
- H2O + Keratan sulfate I, degradation product 31 → N-Acetyl-D-glucosamine + Keratan sulfate I, degradation product 32 in the lysosome. Beta-N-acetylhexosaminidase, lysosomal, encoded by (Hexa) or (Hexa and Hexb) or (Hexb).
- H2O + Keratan sulfate I, degradation product 33 ⇌ H+ + Keratan sulfate I, degradation product 34 + Sulfate in the lysosome. N-acetylglucosamine-6-sulfatase, lysosomal, encoded by Gns.
- H2O + Keratan sulfate I, degradation product 34 → N-Acetyl-D-glucosamine + Keratan sulfate I, degradation product 35 in the lysosome. Beta-N-acetylhexosaminidase, lysosomal, encoded by (Hexb) or (Hexa and Hexb) or (Hexa).
- H2O + Keratan sulfate I, degradation product 36 ⇌ H+ + Keratan sulfate I, degradation product 37 + Sulfate in the lysosome. N-acetylglucosamine-6-sulfatase, lysosomal, encoded by Gns.
- H2O + Keratan sulfate I, degradation product 37 → N-Acetyl-D-glucosamine + Keratan sulfate I, degradation product 38 in the lysosome. Beta-N-acetylhexosaminidase, lysosomal, encoded by (Hexa and Hexb) or (Hexb) or (Hexa).
- H2O + Keratan sulfate II (core 2-linked), degradation product 1 ⇌ H+ + Keratan sulfate II (core 2-linked), degradation product 2 + Sulfate in the lysosome. Galactose-6-sulfate sulfatase, lysosomal, encoded by (Ctsa) and (Glb1) and (Galns) and (Neu1).
- 2 H2O + Keratan sulfate II (core 2-linked), degradation product 2 → 2 D-Galactose + Keratan sulfate II (core 2-linked), degradation product 3 in the lysosome. Beta-galactosidase, lysosomal, encoded by (Ctsa) and (Glb1) and (Galns) and (Neu1) or (Ctsa) and (Glb1).
- 2 H2O + Keratan sulfate II (core 2-linked), degradation product 3 → N-Acetyl-D-glucosamine + H+ + Keratan sulfate II (core 2-linked), degradation product 5 + Sulfate in the lysosome. Beta-N-acetylhexosaminidase A, lysosomal, encoded by (Hexa) or (Hexa and Hexb).
- H2O + Keratan sulfate II (core 2-linked), degradation product 5 → D-Galactose + Keratan sulfate II (core 2-linked), degradation product 6 in the lysosome. Beta-galactosidase, lysosomal, encoded by (Ctsa) and (Glb1) and (Galns) and (Neu1) or (Ctsa) and (Glb1).
- 2 H2O + Keratan sulfate II (core 2-linked), degradation product 6 → N-Acetyl-D-glucosamine + H+ + Keratan sulfate II (core 2-linked), degradation product 8 + Sulfate in the lysosome. Beta-N-acetylhexosaminidase A, lysosomal, encoded by (Hexa) or (Hexa and Hexb).
- H2O + Keratan sulfate II (core 2-linked), degradation product 8 → D-Galactose + Keratan sulfate II (core 2-linked), degradation product 9 in the lysosome. Beta-galactosidase, lysosomal, encoded by (Ctsa) and (Glb1) and (Galns) and (Neu1) or (Ctsa) and (Glb1).
- H2O + Keratan sulfate II (core 2-linked), degradation product 9 → N-Acetyl-D-glucosamine + F1alpha in the lysosome. Beta-N-acetylhexosaminidase, lysosomal, encoded by (Hexa and Hexb) or (Hexa) or (Hexb).
- F1alpha + H2O → Core6 g + D-Galactose in the lysosome. Beta-galactosidase, lysosomal, encoded by (Ctsa) and (Glb1) and (Galns) and (Neu1) or (Ctsa) and (Glb1).
- Core6 g + H2O → Tn antigen g + N-Acetyl-D-glucosamine in the lysosome. N-acetylglucosaminidase, lysosomal, no gene assigned.
- Tn antigen g + H+ + UDP C9H11N2O12P2 → Ser/Thr + UDP-N-acetyl-D-galactosamine in the lysosome. N-acetylgalactosaminidase, alpha-, encoded by Naga.
- H2O + Keratan sulfate II (core 2-linked), degradation product 3 ⇌ H+ + Keratan sulfate II (core 2-linked), degradation product 4 + Sulfate in the lysosome. N-acetylglucosamine-6-sulfatase, lysosomal, encoded by Gns.
- H2O + Keratan sulfate II (core 2-linked), degradation product 4 → N-Acetyl-D-glucosamine + Keratan sulfate II (core 2-linked), degradation product 5 in the lysosome. Beta-N-acetylhexosaminidase, lysosomal, encoded by (Hexa and Hexb) or (Hexa) or (Hexb).
- H2O + Keratan sulfate II (core 2-linked), degradation product 6 ⇌ H+ + Keratan sulfate II (core 2-linked), degradation product 7 + Sulfate in the lysosome. N-acetylglucosamine-6-sulfatase, lysosomal, encoded by Gns.
- H2O + Keratan sulfate II (core 2-linked), degradation product 7 → N-Acetyl-D-glucosamine + Keratan sulfate II (core 2-linked), degradation product 8 in the lysosome. Beta-N-acetylhexosaminidase, lysosomal, encoded by (Hexb) or (Hexa) or (Hexa and Hexb).
- H2O + Keratan sulfate II (core 4-linked), degradation product 1 ⇌ H+ + Keratan sulfate II (core 4-linked), degradation product 2 + Sulfate in the lysosome. Galactose-6-sulfate sulfatase, lysosomal, encoded by (Ctsa) and (Glb1) and (Galns) and (Neu1).
- 2 H2O + Keratan sulfate II (core 4-linked), degradation product 2 → 2 D-Galactose + Keratan sulfate II (core 4-linked), degradation product 3 in the lysosome. Beta-galactosidase, lysosomal, encoded by (Ctsa) and (Glb1) and (Galns) and (Neu1) or (Ctsa) and (Glb1).
- 3 H2O + Keratan sulfate II (core 4-linked), degradation product 3 → 2 N-Acetyl-D-glucosamine + H+ + Keratan sulfate II (core 2-linked), degradation product 5 + Sulfate in the lysosome. Beta-N-acetylhexosaminidase A, lysosomal, encoded by (Hexa) or (Hexa and Hexb).
- H2O + Keratan sulfate II (core 4-linked), degradation product 3 ⇌ H+ + Keratan sulfate II (core 4-linked), degradation product 4 + Sulfate in the lysosome. N-acetylglucosamine-6-sulfatase, lysosomal, encoded by Gns.
- 2 H2O + Keratan sulfate II (core 4-linked), degradation product 4 → 2 N-Acetyl-D-glucosamine + Keratan sulfate II (core 2-linked), degradation product 5 in the lysosome. Beta-N-acetylhexosaminidase, lysosomal, encoded by (Hexa and Hexb) or (Hexa) or (Hexb).
- H2O + Keratan sulfate II (core 2-linked) → N-Acetylneuraminate + Keratan sulfate II (core 2-linked), degradation product 1 in the lysosome. Sialidase, lysosomal, encoded by (Ctsa) and (Glb1) and (Galns) and (Neu1).
- H2O + Keratan sulfate II (core 4-linked) → N-Acetylneuraminate + Keratan sulfate II (core 4-linked), degradation product 1 in the lysosome. Sialidase, lysosomal, encoded by (Ctsa) and (Glb1) and (Galns) and (Neu1).